BO (cumbof/muODE): L-lysine biosynthesis V
Organism: an organism or community that the file does not name
3 reactions and 4 genes.

1. acetyl-CoA:2-oxoglutarate C-acetyltransferase (thioester-hydrolysing, carboxymethyl forming), EC 2.3.3.14
   H+ + CoA + Homocitrate <=> H2O + 2-Oxoglutarate + Acetyl-CoA  (cytosol)
   Genes: CP012938_1_1886

2. L-2-Aminoadipate:2-oxoglutarate aminotransferase, EC 2.6.1.39
   2-Oxoglutarate + L-2-Aminoadipate <=> L-Glutamate + 2-Oxoadipate  (cytosol)
   Genes: CP012938_1_2325 or CP012938_1_2358

3. LysW-gamma-L-lysine:2-oxoglutarate 6-aminotransferase, EC 2.6.1.118
   L-Glutamate + C-terminal-L-glutamyl-gamma-L-alpha-aminoadipate semialdehyde(2-) <=> 2-Oxoglutarate + C-terminal-gamma-L-glutamyl-L-lysine group  (cytosol)
   Genes: CP012938_1_3808

Genes: CP012938_1_1886, CP012938_1_2325, CP012938_1_2358, CP012938_1_3808